SRR9275557.asm1 (Gibbons-Lab/2021_microbiome_course_data): Nicotinate and nicotinamide metabolism
Organism: an organism or community that the file does not name
3 reactions and 2 genes.
The model file names no subsystems; reactions are grouped by the subsystem or pathway that their identifiers have in BiGG, VMH, KEGG or MetaCyc, so a group may be only a fragment of its pathway.

- L-Aspartate + NAD+ -> 2 H+ + Iminoaspartate + NADH in the cytosol. L-aspartate oxidase (EC 1.4.1.21), encoded by k141_25_73.
- L-Aspartate + NADP+ -> 2 H+ + Iminoaspartate + NADPH in the cytosol. L-aspartate oxidase (EC 1.4.1.21), encoded by k141_25_73.
- H+ + Nicotinate + 5-Phospho-alpha-D-ribose 1-diphosphate <-> Nicotinate D-ribonucleotide + Diphosphate in the cytosol. NAPRTase (rev) (EC 2.4.2.11), encoded by k141_36_167.